# Degradation of aromatic compounds - Purpureocillium lilacinum
KEGG pathway plj01220
Organism: Purpureocillium lilacinum (Eukaryotes > Fungi > Ascomycetes > Sordariomycetes)
Derived from the reference map by orthology, which does not show that the pathway is active here.
Class: Pathway map

Reactions:
Catechol => cis,cis-Muconate. Catechol + Oxygen <=> cis,cis-Muconate (R00817, EC 1.13.11.1). Catalysed by catechol 1,2-dioxygenase: PLICBS_005424 (28884151), PLICBS_007596 (28886094).
4-Methylcatechol => 3-Methyl-cis,cis-hexadienedioate. 4-Methylcatechol + Oxygen <=> 3-Methyl-cis,cis-hexadienedioate (R05299, EC 1.13.11.1). Catalysed by catechol 1,2-dioxygenase: PLICBS_005424, PLICBS_007596.
Benzoate => 4-Hydroxybenzoate. Benzoate + [Reduced NADPH---hemoprotein reductase] + Oxygen <=> 4-Hydroxybenzoate + [Oxidized NADPH---hemoprotein reductase] + H2O (R01295, EC 1.14.14.92). Catalysed by benzoate 4-monooxygenase: PLICBS_007555 (28886044).
2-Carboxy-2,5-dihydro-5-oxofuran-2-acetate => 2-Oxo-2,3-dihydrofuran-5-acetate. 2-Carboxy-2,5-dihydro-5-oxofuran-2-acetate <=> 2-Oxo-2,3-dihydrofuran-5-acetate + CO2 (R03470, EC 4.1.1.44). Catalysed by 4-carboxymuconolactone decarboxylase: PLICBS_009936 (28892316).
Phenol => 4-Hydroxybenzoate. 4-Hydroxybenzoate <=> Phenol + CO2 (R01238, EC 4.1.1.61). Catalysed by flavin prenyltransferase: PLICBS_007771 (28886287).
epsilon-Caprolactone => 6-Hydroxyhexanoic acid. epsilon-Caprolactone + H2O <=> 6-Hydroxyhexanoic acid (R03751, EC 3.1.1.17). Catalysed by gluconolactonase: PLICBS_001820 (28886466).
6-Hydroxyhexanoic acid => Adipate semialdehyde. 6-Hydroxyhexanoic acid + NADP+ <=> Adipate semialdehyde + NADPH + H+ (R05231, EC 1.1.1.2). Catalysed by alcohol dehydrogenase (NADP+): PLICBS_003272 (28888060), PLICBS_008179 (28889378), PLICBS_008939 (28892809), PLICBS_009080 (28892916).
2,4-Dichlorophenoxyacetate => 2,4-Dichlorophenol. 2,4-Dichlorophenoxyacetate + 2-Oxoglutarate + Oxygen <=> 2,4-Dichlorophenol + Glyoxylate + Succinate + CO2 (R05419, EC 1.14.11.-). Catalysed by 2,4-dichlorophenoxyacetate dioxygenase: PLICBS_000159 (28892382).
4-Chlorophenoxyacetate => 4-Chlorophenol. 4-Chlorophenoxyacetate + 2-Oxoglutarate + Oxygen <=> 4-Chlorophenol + Glyoxylate + Succinate + CO2 (R05493, EC 1.14.11.-). Catalysed by 2,4-dichlorophenoxyacetate dioxygenase: PLICBS_000159.
1-Hydroxymethylnaphthalene => 1-Naphthaldehyde. 1-Hydroxymethylnaphthalene + NAD+ <=> 1-Naphthaldehyde + NADH + H+ (R06917, EC 1.1.1.1). Catalysed by S-(hydroxymethyl)glutathione dehydrogenase / alcohol dehydrogenase: PLICBS_004867 (28890801); alcohol dehydrogenase, propanol-preferring: PLICBS_009275 (28888853), PLICBS_006587 (28892611), PLICBS_004125 (28893462).
(2-Naphthyl)methanol => 2-Naphthaldehyde. (2-Naphthyl)methanol + NAD+ <=> 2-Naphthaldehyde + NADH + H+ (R06927, EC 1.1.1.1). Catalysed by S-(hydroxymethyl)glutathione dehydrogenase / alcohol dehydrogenase: PLICBS_004867; alcohol dehydrogenase, propanol-preferring: PLICBS_009275, PLICBS_006587, PLICBS_004125.
